Organism: Mus musculus
Category: Metabolite Pathway / Metabolic
Propagated by homology from SMP0037987

Description
A triglyceride (TG, triacylglycerol, TAG, or triacylglyceride) is an ester derived from glycerol and three fatty acids. Triglycerides are the main constituents of body fat in humans and other animals, as well as vegetable fat. They are also present in the blood to enable the bidirectional transference of adipose fat and blood glucose from the liver, and are a major component of human skin oils (Wikipedia). De novo biosynthesis of triglycerides is also known as the phosphatidic acid pathway, and it is mainly associated with the liver and adipose tissue. All membrane-localized enzymes are coloured dark green in the image. First, dihydroxyacetone phosphate (or glycerone phosphate) from glycolysis is used by the cytosolic enzyme glycerol-3-phosphate dehydrogenase [NAD(+)] to synthesize sn-glycerol 3-phosphate. Second, the mitochondrial outer membrane enzyme glycerol-3-phosphate acyltransferase esterifies an acyl-group to the sn-1 position of sn-glycerol 3-phosphate to form 1-acyl-sn-glycerol 3-phosphate (lysophosphatidic acid or LPA). The next three steps are localized to the endoplasmic reticulum membrane. The enzyme 1-acyl-sn-glycerol-3-phosphate acyltransferase converts LPA into phosphatidic acid (1,2-diacyl-sn-glycerol 3-phosphate) by esterifying an acyl-group to the sn-2 position of the glycerol backbone. Next, magnesium-dependent phosphatidate phosphatase catalyzes the conversion of phosphatidic acid into diacylglycerol. Last, the enzyme diacylglycerol O-acyltransferase synthesizes triacylglycerol from diacylglycerol and a fatty acyl-CoA.

Reactions and transport
1. NADH + Dihydroxyacetone phosphate + Hydrogen Ion => NAD + Glycerol 3-phosphate; catalyst: Glycerol-3-phosphate dehydrogenase [NAD(+)], cytoplasmic (Gpd1)
2. Anteisoheneicosanoyl-CoA + Glycerol 3-phosphate => Coenzyme A + LPA(a-21:0/0:0); catalyst: Glycerol-3-phosphate acyltransferase 1, mitochondrial (Gpam)
3. Transport: LPA(a-21:0/0:0) [Mitochondrial Outer Membrane] => LPA(a-21:0/0:0) [Endoplasmic Reticulum Membrane]
4. Pentadecanoyl-CoA + LPA(a-21:0/0:0) => Coenzyme A + PA(a-21:0/15:0); catalyst: 1-acyl-sn-glycerol-3-phosphate acyltransferase beta (Agpat2)
5. Water + PA(a-21:0/15:0) => DG(a-21:0/15:0/0:0) + Phosphate; catalyst: Phosphatidate phosphatase LPIN1 (Lpin1)
6. DG(a-21:0/15:0/0:0) + Heptadecanoyl-CoA => Coenzyme A + TG(a-21:0/15:0/17:0); catalyst: Diacylglycerol O-acyltransferase 1 (Dgat1)

Linked pathways
Glycolysis via Dihydroxyacetone phosphate

Proteins
Diacylglycerol O-acyltransferase 1 (Dgat1, Q9Z2A7); Glycerol-3-phosphate acyltransferase 1, mitochondrial (Gpam, Q61586); Phosphatidate phosphatase LPIN1 (Lpin1, Q91ZP3); 1-acyl-sn-glycerol-3-phosphate acyltransferase beta (Agpat2, Q8K3K7); Glycerol-3-phosphate dehydrogenase [NAD(+)], cytoplasmic (Gpd1, P13707)

Metabolites
Anteisoheneicosanoyl-CoA; Coenzyme A; DG(a-21:0/15:0/0:0); Dihydroxyacetone phosphate; Glycerol 3-phosphate; Heptadecanoyl-CoA; Hydrogen Ion; LPA(a-21:0/0:0); NAD; NADH; PA(a-21:0/15:0); Pentadecanoyl-CoA; Phosphate; TG(a-21:0/15:0/17:0); Water

References
PMID 8944226, PMID 3027100, PMID 3755721, PMID 3015943, PMID 11792863, PMID 11138012, PMID 16141072

Pathway: De Novo Triacylglycerol Biosynthesis TG(a-21:0/15:0/17:0) (SMP0103123, PW104163)